UDP-N-acetyl-D-galactosamine biosynthesis III in Enterococcus faecalis
Subsystem of KB1 (AGStecher/OMM12-Resource), a genome-scale metabolic model of Enterococcus faecalis. It holds 6 reactions and 2 genes.

- D-glucose-6-phosphate ⇌ D-fructose-6-phosphate in the cytosol. D-glucose-6-phosphate aldose-ketose-isomerase (EC 5.3.1.9), encoded by QQR12115_1.
- L-Glutamine + D-fructose-6-phosphate ⇌ L-Glutamate + D-Glucosamine phosphate in the cytosol. L-glutamine:D-fructose-6-phosphate isomerase (deaminating) (EC 2.6.1.16, 5.3.1.19), encoded by QQR12539_1.
- L-Glutamine + 6-O-phosphonato-beta-D-fructofuranose ⇌ L-Glutamate + D-Glucosamine phosphate in the cytosol. L-glutamine:D-fructose-6-phosphate isomerase (deaminating) (EC 2.6.1.16, 5.3.1.19), encoded by QQR12539_1.
- beta-D-Glucose 6-phosphate ⇌ D-fructose-6-phosphate in the cytosol. beta-D-Glucose 6-phosphate ketol-isomerase (EC 5.3.1.9), encoded by QQR12115_1.
- D-glucose-6-phosphate ⇌ beta-D-Glucose 6-phosphate in the cytosol. alpha-D-Glucose 6-phosphate ketol-isomerase (EC 5.3.1.9), encoded by QQR12115_1.
- 6-O-phosphonato-alpha-D-glucopyranose ⇌ 6-O-phosphonato-beta-D-fructofuranose in the cytosol. alpha-D-Glucose 6-phosphate ketol-isomerase (EC 5.3.1.9), encoded by QQR12115_1.

Genes: QQR12539_1, QQR12115_1